AGORA2 Helicobacter pylori R036d: Valine, leucine, and isoleucine metabolism
Organism: Helicobacter pylori R036d
15 reactions and 8 genes.
Reactions are grouped by the subsystem they have in other AGORA2 strains.

reaction | equation | compartment | EC | gene rule | PMID
2AHBUTI: (S)-2-Aceto-2-hydroxybutanoate isomerase | (S)-2-Aceto-2-hydroxybutanoate ⇌ (R)-3-Hydroxy-3-methyl-2-oxopentanoate | cytoplasm | 1.1.1.86, 5.4.99.3 | OUI_RS04065 or WP_001207809.1 or OUI_RS04065 or WP_001207809.1 | -
23DHMPO: (R)-2,3-Dihydroxy-3-methylpentanoate:NADP+ oxidoreductase | (R)-2,3-Dihydroxy-3-methylpentanoate + NADP+ ⇌ (R)-3-Hydroxy-3-methyl-2-oxopentanoate + H+ + NADPH | cytoplasm | 1.1.1.86 | OUI_RS04065 or WP_001207809.1 or OUI_RS04065 or WP_001207809.1 | -
ACLS: acetolactate synthase | H+ + 2 Pyruvate → (S)-2-Acetolactate + CO2 | cytoplasm | 2.2.1.6 | WP_001232599.1 | -
ALACI: (S)-2-Acetolactate isomerase | (S)-2-Acetolactate ⇌ 2-Oxo-3-hydroxyisovalerate | cytoplasm | 5.4.99.3, 1.1.1.86 | 1145113.3.332.peg | -
KARA3: ketol-acid reductoisomerase (2,3-dihydroxy-3-methylbutanoate) | (R)-2,3-Dihydroxy-3-methylbutanoate + NADP+ ⇌ 2-Oxo-3-hydroxyisovalerate + H+ + NADPH | cytoplasm | 1.1.1.86 | 1145113.3.332.peg | -
KARA1: ketol-acid reductoisomerase (2,3-dihydroxy-3-methylbutanoate) | (R)-2,3-Dihydroxy-3-methylbutanoate + NADP+ ⇌ (S)-2-Acetolactate + H+ + NADPH | cytoplasm | 1.1.1.86 | 1145113.3.332.peg | -
ACLS_a: pyruvatethiamin diphosphate acetaldehydetransferase | H+ + Pyruvate + Thiamine diphosphate → CO2 + Hydroxy ethyl Thiamin diphosphate | cytoplasm | 2.2.1.6 | WP_001232599.1 | -
ILETA: Isoleucine Transaminase | 2-Oxoglutarate + L-isoleucine ⇌ 3-methyl-2-oxopentanoate + L-glutamate | cytoplasm | 2.6.1.42 | 1145113.3.1591_18.peg | -
OIVD3: 2-oxoisovalerate dehydrogenase (acylating; 3-methyl-2-oxopentanoate) | 3-methyl-2-oxopentanoate + CoA + NAD+ → 2-methylbutanoyl-CoA(4-) + CO2 + NADH | cytoplasm | 1.2.1.25 | - | -
LEUTA: Leucine Transaminase | 2-Oxoglutarate + L-leucine ⇌ 4-methyl-2-oxopentanoate + L-glutamate | cytoplasm | 2.6.1.42, 2.6.1.6, 2.6.1.67 | 1145113.3.1591_18.peg | -
OIVD1r: 2-oxoisovalerate dehydrogenase (acylating; 4-methyl-2-oxopentaoate) | 4-methyl-2-oxopentanoate + CoA + NAD+ ⇌ CO2 + Isovaleryl-CoA + NADH | cytoplasm | 1.2.1.25 | - | -
VALTA: Valine Transaminase | 2-Oxoglutarate + L-valine ⇌ 3-methyl-2-oxobutanoate + L-glutamate | cytoplasm | 2.6.1.42, 2.6.1.6 | 1145113.3.1591_18.peg | -
KARA2: ketol-acid reductoisomerase (2-Acetolactate) | (S)-2-Aceto-2-hydroxybutanoate + H+ + NADPH ⇌ (R)-2,3-Dihydroxy-3-methylpentanoate + NADP+ | cytoplasm | 1.1.1.86 | 1145113.3.332.peg | -
MACCOAT: 2-Methylacetyl-CoA thiolase | 2-methylacetoacetyl-CoA(4-) + CoA → Acetyl-CoA + Propanoyl-CoA | cytoplasm | 2.3.1.16 | OUI_RS06200 | -
OCOAT1r: 3-oxoacid CoA-transferase (Succinyl-CoA: acetoacetate) | Acetoacetate + Succinyl-CoA ⇌ Acetoacetyl-CoA + Succinate | cytoplasm | 2.8.3.5 | OUI_RS06210 or OUI_RS06205 | -